1382924.3 (emmamglass/Bacterial_Pathogens_GENRE_Database), a genome-scale metabolic model of Helicobacter pylori oki422: subsystems with one or two reactions
The model file names no subsystems; reactions are grouped by the subsystem or pathway that their identifiers have in BiGG, VMH, KEGG or MetaCyc, so a group may be only a fragment of its pathway.
Gene identifiers with a prefix, such as bsau:DWV08_14330, appear to be sequence matches in KEGG and can belong to other species.

Streptomycin biosynthesis
- L-Inositol + NAD ⇌ 2-Inosose + NADH + H+ in the cytosol. myo-Inositol:NAD+ 2-oxidoreductase (EC 1.1.1.18), encoded by bsau:DWV08_14330.
- D-Glucose + ATP ⇌ ADP + H+ + D-glucose-6-phosphate in the cytosol. Hexokinase (EC 2.7.1.1, 2.7.1.2), encoded by hpyb:HPOKI102_05790.

Cyanoamino acid metabolism
- Formamide + H2O → Formate + NH3 in the cytosol. Formamidase (EC 3.5.1.49), encoded by hpyb:HPOKI102_06565.
- L-3-Cyanoalanine + L-Glutamate ⇌ gamma-Glutamyl-beta-cyanoalanine + H2O in the cytosol. (5-Glutamyl)-peptide:amino-acid 5-glutamyltransferase (EC 2.3.2.2), encoded by hpyb:HPOKI102_05895.

Synthesis and degradation of ketone bodies
- HMG-CoA → Acetyl-CoA + Acetoacetate in the cytosol. (S)-3-Hydroxy-3-Methylglutaryl-Coa Acetoacetate-Lyase (Acetyl-Coa-Forming) (EC 4.1.3.4), no gene assigned.
- Acetoacetate + Succinyl-CoA ⇌ Succinate + Acetoacetyl-CoA in the cytosol. Succinyl-Coa:Acetoacetate Coa-Transferase (EC 2.8.3.5), encoded by hpj:jhp_0637 or bfv:C628_06315 or hpyf:HPOKI422_03570.

Lysine degradation
- O2 + gamma-butyrobetaine + 2-Oxoglutarate → D-Carnitine + CO2 + Succinate in the cytosol. 4-Trimethylammoniobutanoate,2-oxoglutarate:oxygen oxidoreductase (3-hydroxylating) (EC 1.14.11.1), encoded by hpo:HMPREF4655_21349.

superpathway of (Kdo)2-lipid A biosynthesis
- D-Ribulose5-phosphate ⇌ D-Arabinose5-phosphate in the cytosol. D-Arabinose-5-Phosphate Aldose-Ketose-Isomerase (EC 5.3.1.13), encoded by hpyc:HPOKI112_07210.

Carbon fixation in photosynthetic organisms
- D-fructose-6-phosphate + Glyceraldehyde3-phosphate ⇌ D-Xylulose5-phosphate + D-Erythrose4-phosphate in the cytosol. Transketolase, Putative (EC 2.2.1.1), encoded by hpyb:HPOKI102_02095.
- D-Erythrose4-phosphate + Glycerone-phosphate ⇌ Sedoheptulose 1,7-bisphosphate in the cytosol. Sedoheptulose 1,7-Bisphosphate D-Glyceraldehyde-3-Phosphate-Lyase (EC 4.1.2.-, 4.1.2.13), encoded by hpp:HPP12_0173.

beta-Alanine metabolism
- L-Aspartate + H+ → beta-Alanine + CO2 in the cytosol. L-Aspartate 1-Carboxy-Lyase (Beta-Alanine-Forming) (EC 4.1.1.11, 4.1.1.15), encoded by hey:MWE_1561 or hpyc:HPOKI112_00200.
- beta-Alanine + Pantoate + ATP → PAN + PPi + AMP + 2 H+ in the cytosol. Pantoate:Beta-Alanine Ligase (Amp-Forming) (EC 6.3.2.1), encoded by hpyf:HPOKI422_00030.

molybdenum cofactor biosynthesis
- Molybdopterin + ATP ⇌ 5'-O-{[({[(5aR,8R,9aR)-2-amino-4-oxo-6-sulfanyl-7-sulfido-3,5,5a,8,9a,10-hexahydro-4H-pyrano[3,2-g]pteridin-8-yl]methoxy}phosphinato)oxy]phosphinato}adenosine + PPi in the cytosol. ATP:molybdopterin adenylyltransferase (EC 2.7.7.75), encoded by hhq:HPSH169_04100.
- Molybdate + 5'-O-{[({[(5aR,8R,9aR)-2-amino-4-oxo-6-sulfanyl-7-sulfido-3,5,5a,8,9a,10-hexahydro-4H-pyrano[3,2-g]pteridin-8-yl]methoxy}phosphinato)oxy]phosphinato}adenosine + H+ ⇌ Mo-molybdopterin + H2O + AMP in the cytosol. Adenylyl-Molybdopterin:Molybdate Molybdate Transferase (Amp-Forming) (EC 2.10.1.1), encoded by fpl:Ferp_1948 or hpyb:HPOKI102_01160 or aai:AARI_04680.

Metabolism of xenobiotics by cytochrome P450
- Chloral hydrate + NADH + H+ ⇌ Trichloroethanol + H2O + NAD in the cytosol. Trichloroethanol:NAD+ oxidoreductase (EC 1.1.1.1), encoded by hya:HY04AAS1_1631 or nic:DSQ20_07550 or ams:AMIS_46280.

Chloroalkane and chloroalkene degradation
- cis-3-Chloro-2-propene-1-ol + NAD ⇌ cis-3-Chloroallyl aldehyde + NADH + H+ in the cytosol. cis-3-Chloro-2-propene-1-ol:NAD+ oxidoreductase (EC 1.1.1.1), encoded by hya:HY04AAS1_1631 or nic:DSQ20_07550 or ams:AMIS_46280.
- Ethyne + H2O + ATP + H+ + Reducedferredoxin ⇌ Ethylene + ADP + Phosphate + Oxidizedferredoxin in the cytosol. Reduced Ferredoxin:Acetylene Oxidoreductase (Atp-Hydrolysing) (EC 1.18.6.1), encoded by cfm:BJL90_12460.

Naphthalene degradation
- (2-Naphthyl)methanol + NAD ⇌ 2-Naphthaldehyde + NADH + H+ in the cytosol. Alcohol:Nad+ Oxidoreductase (EC 1.1.1.1), encoded by hya:HY04AAS1_1631 or nic:DSQ20_07550 or ams:AMIS_46280.
- 1-Naphthalenemethanol + NAD ⇌ 1-Naphthaldehyde + NADH + H+ in the cytosol. 1-Hydroxymethylnaphthalene:Nad+ Oxidoreductase (EC 1.1.1.1), encoded by hya:HY04AAS1_1631 or nic:DSQ20_07550 or ams:AMIS_46280.

Fatty Acid Degradation
- 1-Alcohol + NAD ⇌ RCHO + NADH + H+ in the cytosol. primary_alcohol:NAD+ oxidoreductase (EC 1.1.1.1, 1.1.1.71), encoded by hya:HY04AAS1_1631 or nic:DSQ20_07550 or ams:AMIS_46280.
- 2 Acetyl-CoA ⇌ CoA + Acetoacetyl-CoA in the cytosol. Acetyl-Coa C-Acyltransferase, Putative / 3-Ketoacyl-Coa Thiolase, Putative (EC 2.3.1.9), encoded by hpyb:HPOKI102_03580.

Tyrosine metabolism
- 3,4-Dihydroxymandelaldehyde + NADH + H+ ⇌ 3,4-Dihydroxyphenylethyleneglycol + NAD in the cytosol. 3,4-Dihydroxyphenylglycolaldehyde Reductase (EC 1.1.1.1), encoded by hya:HY04AAS1_1631 or nic:DSQ20_07550 or ams:AMIS_46280.

Retinol metabolism
- Retinol + NAD ⇌ Retinal + NADH + H+ in the cytosol. Retinol Dehydrogenase (EC 1.1.1.1, 1.1.1.105), encoded by hya:HY04AAS1_1631 or nic:DSQ20_07550 or ams:AMIS_46280.

Galactose metabolism
- UDP-glucose ⇌ UDP-galactose in the cytosol. 4-epimerase (EC 5.1.3.2), encoded by hpyc:HPOKI112_05770.

Biosynthesis of unsaturated fatty acids
- 3-Oxostearoyl-CoA + NADPH + H+ ⇌ 3-Hydroxystearoyl-CoA + NADP in the cytosol. rxn07573 (EC 1.1.1.-), encoded by hpyf:HPOKI422_04210 or pmx:PERMA_1399.

Styrene degradation
- Acrylamide + H2O → Acrylate + NH3 in the cytosol. Acrylamidase (EC 3.5.1.4), encoded by vei:Veis_0353 or hpyc:HPOKI112_01760.

Fatty acid elongation
- Butyryl-CoA + Acetyl-CoA ⇌ 3-Oxohexanoyl-CoA + CoA in the cytosol. Acetyl-Coa C-Acyltransferase, Putative / 3-Ketoacyl-Coa Thiolase, Putative (EC 2.3.1.16, 2.3.1.9), encoded by hpyb:HPOKI102_03580.

S-methyl-5'-thioadenosine degradation III
- H2O + H+ + 5-Methylthioadenosine ⇌ 5'-Deoxy-5'-methylthioinosine + NH3 in the cytosol. S-Methyl-5'-Thioadenosine Amidohydrolase (EC 3.5.4.31), encoded by mig:Metig_0166.

Kdo transfer to lipid IVA III (Chlamydia)
- CMP-KDO + kdo2-lipid iva ⇌ Kdo3-lipid IVA + CMP + H+ in the cytosol. Cmp-3-Deoxy-D-Manno-Oct-2-Ulosonate:(Kdo)2-Lipid Iva 3-Deoxy-D-Manno-Oct-2-Ulosonate Transferase [(2->8) Glycosidic Bond-Forming] (EC 2.4.99.14), encoded by hpyb:HPOKI102_05010 or hor:Hore_18890 or aace:A0U92_05830.

D-Alanine metabolism
- L-Alanine ⇌ D-Alanine in the cytosol. ALAR (EC 5.1.1.1), encoded by hpyb:HPOKI102_04910.
- 2 D-Alanine + ATP → ADP + Phosphate + H+ + Ala-Ala in the cytosol. ALAALAr (EC 6.3.2.4), encoded by hpyb:HPOKI102_03365.

cyanate degradation
- H+ + H2CO3 ⇌ H2O + CO2 in the cytosol. Carbonic acid hydro-lyase (EC 4.2.1.1), encoded by hpyb:HPOKI102_00020 or hpyb:HPOKI102_06265 or mrm:A7982_13556.

Limonene and pinene degradation
- Perillyl alcohol + NAD ⇌ Perillaldehyde + NADH + H+ in the cytosol. Perillyl-alcohol:NAD+ oxidoreductase (EC 1.1.1.144), encoded by ag:AAC25032.

Glycosphingolipid biosynthesis - ganglio series
- GM2 + H2O ⇌ N-Acetyl-beta-D-galactosamine + GM3 in the cytosol. N-Acetyl-D-galactosaminyl-(N-acetylneuraminyl)-D-galactosyl-D- glucosylceramide N-acetylhexosaminohydrolase (EC 3.2.1.52), encoded by gdj:Gdia_1396.

beta-alanine biosynthesis II
- ATP + CoA + Propionate → PPi + AMP + H+ + Propionyl-CoA in the cytosol. Propionate--Coa Ligase (EC 6.2.1.1, 6.2.1.17), encoded by lok:Loa_02491 or hpyo:HPOK113_0409.

Benzoate degradation
- 2-Hydroxymuconate ⇌ 4-Oxalocrotonate in the cytosol. 4-oxalocrotonate tautomerase (EC 5.3.2.-, 5.3.2.6), encoded by hhp:HPSH112_04800.

Xylene degradation
- 2-Hydroxy-5-methyl-cis,cis-muconate ⇌ 2-Oxo-5-methyl-cis-muconate in the cytosol. 2-Hydroxy-5-Methyl-Cis,Cis-Muconate 2-Oxo-5-Methyl-Cis-Muconate Isomerase (EC 5.3.2.-), encoded by hhp:HPSH112_04800.

superpathway of seleno-compound metabolism
- O-Acetyl-L-serine + Selenide ⇌ Acetate + Selenocysteine in the cytosol. O3-Acetyl-L-serine acetate-lyase (adding hydrogen sulfide) (EC 2.5.1.47), encoded by hpyb:HPOKI102_00835.

base-degraded thiamine salvage
- NH3 + Toxopyrimidine → (4-amino-2-methylpyrimidin-5-yl)methanaminium + H2O + H+ in the cytosol. 4-amino-5-aminomethyl-2-methylpyrimidine aminohydrolase (EC 3.5.99.2), encoded by hpyb:HPOKI102_06815.

Arachidonic acid metabolism
- H2O + Lecithin ⇌ Arachidonate + 2-Lysolecithin in the cytosol. Phosphatidylcholine 2-acylhydrolase (EC 3.1.1.4), encoded by hpyb:HPOKI102_04520.

Linoleic acid metabolism
- H2O + Lecithin ⇌ Linoleate + 2-Lysolecithin in the cytosol. Phosphatidylcholine 2-acylhydrolase (EC 3.1.1.4), encoded by hpyb:HPOKI102_04520.

alpha-Linolenic acid metabolism
- H2O + Lecithin ⇌ Linolenate + 3-Lysolecithin in the cytosol. rxn07650 (EC 3.1.1.32), encoded by hpyb:HPOKI102_04520.
- H2O + Lecithin ⇌ Linolenate + 2-Lysolecithin in the cytosol. rxn07649 (EC 3.1.1.4), encoded by hpyb:HPOKI102_04520.

Biosynthesis of ansamycins
- Aminofructose 6-phosphate + ribose-5-phosphate ⇌ Iminoerythrose 4-phosphate + Sedoheptulose7-phosphate in the cytosol. 1-deoxy-1-imino-D-erythrose 4-phosphate synthase (EC 2.2.1.1), encoded by hpyb:HPOKI102_02095.

Zeatin biosynthesis
- tRNA + DMAPP ⇌ tRNA containing 6-isopentenyladenosine + PPi in the cytosol. delta2-isopentenyl-diphosphate:tRNA isopentenyltransferase (EC 2.5.1.75), encoded by hpyb:HPOKI102_00285.

Carotenoid biosynthesis
- Lycopene → gamma-Carotene in the cytosol. Lycopene Beta-Cyclase (EC 5.5.1.19), encoded by ava:Ava_4521.

Pentose and glucuronate interconversions
- UTP + Glucose-1-phosphate ⇌ PPi + UDP-glucose in the cytosol. GALU (EC 2.7.7.9), encoded by hpyf:HPOKI422_03785.

enterobacterial common antigen biosynthesis
- UDP-N-acetylglucosamine + Undecaprenylphosphate ⇌ Undecaprenyl diphospho N-acetyl-glucosamine + UMP in the cytosol. Udp-N-Acetyl-D-Glucosamine:Undecaprenyl-Phosphate N-Acetyl-D-Glucosamine Phosphotransferase (EC 2.7.8.33), encoded by hpya:HPAKL117_07770.

Phenylpropanoid biosynthesis
- 4-Coumarate + H+ → 4-Vinylphenol + CO2 in the cytosol. phenylacrylic acid decarboxylase (EC 4.1.1.-), encoded by hpyc:HPOKI112_07480.
- Caffeate + H+ → 3,4-Dihydroxystyrene + CO2 in the cytosol. rxn02415 (EC 4.1.1.-), encoded by hpyc:HPOKI112_07480.

benzoyl-CoA degradation I (aerobic)
- Benzoyl-CoA + NADPH + O2 + H+ → 2,3-Dihydro-2,3-dihydroxybenzoyl-CoA + H2O + NADP in the cytosol. Benzoyl-Coa,Nadph:Oxygen Oxidoreductase (2,3-Hydroxylating) (EC 1.14.12.21, 1.14.13.208), encoded by ppk:U875_06790.

Sphingolipid metabolism
- Sulfatide + H2O ⇌ Cerebroside + Sulfate + H+ in the cytosol. Sulfatide sulfohydrolase (EC 3.1.6.1, 3.1.6.8), encoded by vir:X953_15095.

Steroid hormone biosynthesis
- Estrone 3-sulfate + H2O → Estrone + Sulfate + H+ in the cytosol. Estrone 3-sulfate sulfohydrolase (EC 3.1.6.1, 3.1.6.2), encoded by vir:X953_15095.

superpathway of phospholipid biosynthesis I (bacteria)
- (2R)-2,3-bis(octadecanoyloxy)propyl phosphate + CTP ⇌ CDP-1,2-dioctadecanoylglycerol + PPi in the cytosol. Cytidine Diphosphoglyceride Pyrophosphorylase (EC 2.7.7.41), no gene assigned.

superpathway of coenzyme A biosynthesis III (mammals)
- ADP + H+ → ATP + PAN in the cytosol. type III pantothenate kinase (EC 2.7.1.33), no gene assigned.

superpathway of indole-3-acetate conjugate biosynthesis
- ATP + L-Leucine + Indoleacetate → PPi + AMP + H+ in the cytosol. rxn46381_c, no gene assigned.

glycolate degradation II
- H+ + 6 Glycolate → 4 H2O + 2 CO2 + Acetate + 2 Succinate in the cytosol. RXN-1744, no gene assigned.

lovastatin biosynthesis
- 11 NADPH + S-Adenosyl-L-methionine + Acetyl-CoA + 18 H+ + 8 Malonyl-CoA → Dihydromonacolin L + 6 H2O + 11 NADP + 9 CoA + 8 CO2 + S-Adenosyl-homocysteine in the cytosol. Acyl-Coa:Malonyl-Coa C-Acyltransferase (Decarboxylating, Oxoacyl- And Enoyl-Reducing, Thioester-Hydrolysing) (EC 2.3.1.161), no gene assigned.

hydrogen sulfide biosynthesis II (mammalian)
- L-Cysteine ⇌ H2S + (2R)-2-azaniumyl-4-{[(2R)-2-azaniumyl-2-carboxylatoethyl]sulfanyl}butanoate in the cytosol. rxn45238_c, no gene assigned.

Steroid biosynthesis
- Squalene 2,3-oxide ⇌ Cycloartenol in the cytosol. (S)-2,3-Epoxysqualene mutase (cyclizing, cycloartenol-forming) (EC 5.4.99.8), no gene assigned.

superpathway of L-arginine, putrescine, and 4-aminobutanoate degradation
- ATP + L-Glutamate + Putrescine → ADP + Phosphate + H+ in the cytosol. rxn41010_c (EC 6.3.1.11), no gene assigned.

Butanoate metabolism
- H2O + Acetoacetyl-CoA → CoA + H+ + Acetoacetate in the cytosol. Acetoacetyl-CoA hydrolase (EC 3.1.2.11), no gene assigned.

oleate biosynthesis III (cyanobacteria)
- Glycerol-3-phosphate + Stearoyl-[acyl-carrier protein] ⇌ ACP + 1-octadecanoyl-sn-glycerol 3-phosphate in the cytosol. glycerol-3-phosphate acyltransferase (C18:0), no gene assigned.

archaetidylserine and archaetidylethanolamine biosynthesis
- (2S)-2,3-bis{[(3R,7R,11R)-3,7,11,15-tetramethylhexadecyl]oxy}propyl phosphate + 16 Oxidized-ferredoxins ⇌ 2,3-Bis-O-(geranylgeranyl)glycerol 1-phosphate + 16 H+ + 16 Reduced-ferredoxins in the cytosol. rxn45744_c, no gene assigned.

superpathway of fatty acid biosynthesis II (plant)
- Palmitoyl-ACP + 2 H+ + Malonyl-CoA ⇌ CoA + CO2 + 3-Oxostearoyl-[acp] in the cytosol. 3-oxo-stearoyl-[acyl-carrier protein] synthase (EC 2.3.1.41), no gene assigned.

nitrogen fixation I (ferredoxin)
- 16 H2O + 16 ATP + N2 + 8 Reduced-ferredoxins ⇌ 16 ADP + 16 Phosphate + 2 NH3 + 6 H+ + H2 + 8 Oxidized-ferredoxins in the cytosol. NITROGENASE-RXN (EC 1.18.6.1), no gene assigned.